KBase model GCF_000525655.1: Valine, leucine and isoleucine biosynthesis
Organism: Corynebacterium falsenii DSM 44353
8 reactions and 6 genes.
The model file names no subsystems; reactions are grouped by the subsystem or pathway that their identifiers have in BiGG, VMH, KEGG or MetaCyc, so a group may be only a fragment of its pathway.

- H2O + Acetyl-CoA + 3-Methyl-2-oxobutanoate -> CoA + H+ + 2-Isopropylmalate in the cytosol. acetyl-CoA:3-methyl-2-oxobutanoate C-acetyltransferase (thioester-hydrolysing, carboxymethyl-forming) (EC 2.3.3.13, 4.1.3.12), encoded by BI88_RS10950. KEGG R01213.
- 2-Isopropylmalate <-> H2O + 2-Isopropylmaleate in the cytosol. 2-Isopropylmalate hydro-lyase (EC 4.2.1.33), encoded by BI88_RS06605 or BI88_RS06610 or (BI88_RS06605 and BI88_RS06610). KEGG R03968.
- 3-Isopropylmalate <-> H2O + 2-Isopropylmaleate in the cytosol. 3-Isopropylmalate hydro-lyase (EC 4.2.1.33), encoded by BI88_RS06605 or BI88_RS06610 or (BI88_RS06605 and BI88_RS06610). KEGG R04001.
- 2-Aceto-2-hydroxybutanoate <-> (R)-3-Hydroxy-3-methyl-2-oxopentanoate in the cytosol. (S)-2-Aceto-2-hydroxybutanoate:NADP+ oxidoreductase (isomerizing) (EC 1.1.1.86, 5.4.99.3), encoded by BI88_RS06875. KEGG R05069.
- NADP + 2,3-Dihydroxy-3-methylvalerate <-> NADPH + H+ + (R)-3-Hydroxy-3-methyl-2-oxopentanoate in the cytosol. (R)-2,3-Dihydroxy-3-methylpentanoate:NADP+ oxidoreductase (isomerizing) (EC 1.1.1.86), encoded by BI88_RS06875. KEGG R05068.
- NAD + 3-Isopropylmalate <-> NADH + H+ + 2-isopropyl-3-oxosuccinate in the cytosol. 3-Isopropylmalate:NAD+ oxidoreductase (EC 1.1.1.85), encoded by BI88_RS06845. KEGG R04426.
- 2,3-Dihydroxy-3-methylvalerate -> H2O + 3MOP in the cytosol. (R)-2,3-Dihydroxy-3-methylpentanoate hydro-lyase (EC 4.2.1.9), encoded by BI88_RS06900. KEGG R05070.
- NADP + 2,3-Dihydroxy-isovalerate <-> NADPH + H+ + 2-Oxo-3-hydroxyisovalerate in the cytosol. (R)-2,3-Dihydroxy-3-methylbutanoate:NADP+ oxidoreductase (isomerizing) (EC 1.1.1.86), encoded by BI88_RS06875. KEGG R04440.

Genes: BI88_RS10950, BI88_RS06875, BI88_RS06605, BI88_RS06610, BI88_RS06845, BI88_RS06900